One subsystem of AGORA2 Staphylococcus epidermidis FRI909, a genome-scale metabolic model of Staphylococcus epidermidis FRI909, version 2.01: 13 reactions and 14 genes.

reaction | equation | compartment | EC | gene rule | PMID
ATP:2-deoxy-5-hydroxymethylcytidine-5-diphosphate phosphotransferase | 2-Deoxy-5-hydroxymethylcytidine-5-diphosphate + ATP ⇌ 2-Deoxy-5-hydroxymethylcytidine-5-triphosphate + ADP | cytosol | - | WP_002457686.1 | -
dCTP aminohydrolase (dUMP-forming) | dCTP + 2 H2O → dUMP + Ammonium + Diphosphate | cytosol | - | GSEF_RS06840 or WP_002457741.1 | -
Deoxycytidine Deaminase | Deoxycytidine + H2O + H+ → Deoxyuridine + Ammonium | cytosol | 3.5.4.5 | (WP_002457741.1 or GSEF_RS06840) or GSEF_RS08790 | -
Dihydropyrimidinase (5, 6-Dihydrouracil) | 5,6-dihydrouracil + H2O → N-carbamoyl-beta-alaninate + H+ | cytosol | 3.5.2.2 | GSEF_RS03925 or GSEF_RS05330 | -
DUTP Diphosphatase | dUTP + H2O → dUMP + H+ + Diphosphate | cytosol | 3.6.1.-, 3.6.1.23, 3.6.1.9 | WP_002457516.1 or GSEF_RS08395 | -
5, 6-Dihydrouracil:NAD+ Oxidoreductase | 5,6-dihydrouracil + NAD+ → H+ + NADH + uracil | cytosol | 1.3.1.1 | WP_002457488.1 or GSEF_RS08595 | -
Pyrimidine-Nucleoside Phosphorylase (Uracil) | phosphate + Uridine ⇌ alpha-D-Ribose 1-phosphate + uracil | cytosol | 2.4.2.2, 2.4.2.3 | WP_002458725.1 or GSEF_RS00180 | -
pyrimidine nucleoside phosphorylase cytosine | cytosine + alpha-D-Ribose 1-phosphate ⇌ Cytidine + phosphate | cytosol | 2.4.2.2 | GSEF_RS00180 or WP_002458725.1 | -
Cytidine Deaminase | Cytidine + H2O + H+ → Ammonium + Uridine | cytosol | 3.5.4.5 | (GSEF_RS06840 or WP_002457741.1) or GSEF_RS08790 | -
5, 6-Dihydrothymine:NAD+ Oxidoreductase | H+ + NADH + Thymine → 5,6-dihydrothymine + NAD+ | cytosol | 1.3.1.1 | GSEF_RS08595 or WP_002457488.1 | -
Dihydropyrimidinase (Dihydrothymine) | 5,6-dihydrothymine + H2O → 3-Ureidoisobutyrate + H+ | cytosol | 3.5.2.2 | GSEF_RS03925 or GSEF_RS05330 | -
ATP:Deoxycitidine 5-Phosphotransferase | ATP + Deoxycytidine → ADP + dCMP + H+ | cytosol | 2.7.1.74 | WP_002458630.1 | -
dCMP deaminase irreversible | dCMP + H2O + H+ → dUMP + Ammonium | cytosol | - | GSEF_RS06735 | -

Subsystem: Pyrimidine catabolism